One subsystem of Path2Models BMID000000142806, a genome-scale metabolic model of Sinorhizobium meliloti 2011: 1 reaction and 1 gene.
The model assigns no subsystems; reactions are grouped by the KEGG pathway of their KEGG reaction, so a group may be only a fragment of its pathway. Arrows are two-way because the pipeline did not curate directions.

1. FMNH2:NAD+ oxidoreductase, EC 1.5.1.-, 1.5.1.29, 1.5.1.39, 1.5.1.41, 1.5.1.42
   2 H(+) + NADH(2-) + flavin mononucleotide <=> FMNH2 + NAD(+)  (intracellular)
   Genes: SM2011_b20573

Subsystem: Biosynthesis of type II polyketide products